One subsystem of Pseudomonas_E_sp_S36_bc31_testmultiplegenomes (TheMEMOLab/SalmonMicrobialGenomeAtlas_SMGA), a genome-scale metabolic model of an organism or community that the file does not name: 6 reactions and 10 genes.

reaction | equation | compartment | EC | gene rule | PMID
2,5-dioxopentanoate:NADP+ 5-oxidoreductase | 2,5-Dioxopentanoate + H2O + NADP+ <-> 2-Oxoglutarate + 2 H+ + NADPH | cytosol | - | Pseudomonas_E_sp._S36_bc31__testmultiplegenomes.RAST.CDS.3265 or Pseudomonas_E_sp._S36_bc31__testmultiplegenomes.RAST.CDS.728 or Pseudomonas_E_sp._S36_bc31__testmultiplegenomes.RAST.CDS.1575 | -
6-phospho-D-gluconate:NADP+ 2-oxidoreductase | 6-Phospho-D-gluconate + NADP+ <-> 6-Phospho-2-dehydro-D-gluconate + H+ + NADPH | cytosol | - | Pseudomonas_E_sp._S36_bc31__testmultiplegenomes.RAST.CDS.1206 | -
arabinose-5-phosphate isomerase | D-ribulose 5-phosphate(2-) <-> D-Arabinose 5-phosphate | cytosol | 5.3.1.13 | Pseudomonas_E_sp._S36_bc31__testmultiplegenomes.RAST.CDS.3229 | -
2-dehydro-3-deoxygluconokinase | 2-Dehydro-3-deoxy-D-gluconate + ATP -> 2-Dehydro-3-deoxy-D-gluconate 6-phosphate + ADP + H+ | cytosol | 2.7.1.178, 2.7.1.45 | Pseudomonas_E_sp._S36_bc31__testmultiplegenomes.RAST.CDS.1281 | -
UDP-4-amino-4-deoxy-L-arabinose formyltransferase | 10-Formyltetrahydrofolate + UDP-4-amino-4-deoxy-L-arabinose <-> H+ + 5,6,7,8-Tetrahydrofolate + Uridine 5-diphospho-beta-(4-deoxy-4-formamido-L-arabinose) | cytosol | - | Pseudomonas_E_sp._S36_bc31__testmultiplegenomes.RAST.CDS.1159 | -
UDPglucoseNAD+ oxidoreductase | H2O + 2 NAD+ + UDPglucose <-> 3 H+ + 2 NADH + UDP-D-glucuronate | cytosol | - | Pseudomonas_E_sp._S36_bc31__testmultiplegenomes.RAST.CDS.1164 or Pseudomonas_E_sp._S36_bc31__testmultiplegenomes.RAST.CDS.1092 or Pseudomonas_E_sp._S36_bc31__testmultiplegenomes.RAST.CDS.1901 | -

Subsystem: Pentose and glucuronate interconversions